NP_bin_29_pep (JianfengLiu1/Biohydrogen_GEMs_iMeta): Amino Acid Metabolism
Organism: an organism or community that the file does not name
23 reactions and 1 gene.
The model file names no subsystems; reactions are grouped by the subsystem or pathway that their identifiers have in BiGG, VMH, KEGG or MetaCyc, so a group may be only a fragment of its pathway.

- Gly asn L + H2O <-> L-Asparagine + Glycine in the cytosol. Aminopeptidase, encoded by NP_bin_29_GM000289.
- Gly asp L + H2O <-> L-Aspartate + Glycine in the cytosol. Aminopeptidase, encoded by NP_bin_29_GM000289.
- Ala L asp L + H2O <-> L-Alanine + L-Aspartate in the cytosol. Aminopeptidase, encoded by NP_bin_29_GM000289.
- Ala-Gln + H2O <-> L-Alanine + L-Glutamine in the cytosol. Aminopeptidase, encoded by NP_bin_29_GM000289.
- H2O + H+ + Met L ala L C8H16N2O3S <-> L-Alanine + L-Methionine in the cytosol. Aminopeptidase, encoded by NP_bin_29_GM000289.
- Ala-L-Thr-L + H2O <-> L-Alanine + L-Threonine in the cytosol. Aminopeptidase, encoded by NP_bin_29_GM000289.
- L-alanylglycine + H2O <-> L-Alanine + Glycine in the cytosol. Aminopeptidase, encoded by NP_bin_29_GM000289.
- Ala L glu L + H2O <-> L-Alanine + L-Glutamate in the cytosol. Aminopeptidase, encoded by NP_bin_29_GM000289.
- Ala-Leu + H2O <-> L-Alanine + L-Leucine in the cytosol. Aminopeptidase, encoded by NP_bin_29_GM000289.
- Ala-His + H2O <-> L-Alanine + L-Histidine in the cytosol. Aminopeptidase, encoded by NP_bin_29_GM000289.
- Gly-Leu + H2O <-> Glycine + L-Leucine + H+ in the cytosol. Gly-Leu aminopeptidase, encoded by NP_bin_29_GM000289.
- Gly-Gln + H2O <-> L-Glutamine + Glycine in the cytosol. Aminopeptidase, encoded by NP_bin_29_GM000289.
- Gly glu L + H2O <-> L-Glutamate + Glycine in the cytosol. Aminopeptidase, encoded by NP_bin_29_GM000289.
- Gly-Met + H2O <-> Glycine + L-Methionine in the cytosol. Aminopeptidase, encoded by NP_bin_29_GM000289.
- Gly-Cys + H2O <-> L-Cysteine + Glycine + H+ in the cytosol. Gly-Cys aminopeptidase, encoded by NP_bin_29_GM000289.
- Gly-Phe + H2O <-> Glycine + L-Phenylalanine + H+ in the cytosol. Gly-Phe aminopeptidase, encoded by NP_bin_29_GM000289.
- Gly-Tyr + H2O <-> Glycine + L-Tyrosine + H+ in the cytosol. Gly-Try aminopeptidase, encoded by NP_bin_29_GM000289.
- H2O + L-Threonine O-3-phosphate <-> Phosphate + L-Threonine in the cytosol. Phospho-threonine phosphatase, no gene assigned.
- Gly pro L C7H12N2O3 + H2O -> Glycine + H+ + L-Proline in the cytosol. Aminopeptidase, encoded by NP_bin_29_GM000289.
- H2O + Proline-histidine-glutamine tripeptide -> L-Glutamate + L-Histidine + L-Proline in the cytosol. Aminopeptidase, encoded by NP_bin_29_GM000289.
- H2O + Lysine-glutamine-glycine tripeptide -> L-Glutamate + Glycine + L-Lysine in the cytosol. Aminopeptidase, encoded by NP_bin_29_GM000289.
- Glycine-glycine-glutamine tripeptide + H2O -> L-Glutamine + 2 Glycine in the cytosol. Aminopeptidase, encoded by NP_bin_29_GM000289.
- H2O + Serine-glutamine-glycine tripeptide -> L-Glutamate + Glycine + L-Serine in the cytosol. Aminopeptidase, encoded by NP_bin_29_GM000289.